A KEGG organism pathway
Organism: Bartonella tribocorum CIP 105476 (Prokaryotes > Bacteria > Alphaproteobacteria > Bartonella) (part 2 of 2)
Projected from a reference pathway through KEGG orthologs, so not all of it need apply to this organism.

## Further reactions
  Malonyl-CoA <=> Dodecanoyl-[acyl-carrier protein]. Malonyl-CoA + Acetyl-CoA <=> Dodecanoyl-[acyl-carrier protein] (R11671). Catalysed by 3-oxoacyl-[acyl-carrier protein] reductase: fabG (BT_0817); enoyl-[acyl-carrier protein] reductase I: fabI1 (BT_0141), fabI2 (BT_0644); [acyl-carrier-protein] S-malonyltransferase: fabD.
  L-Aspartate <=> Oxaloacetate. L-Aspartate + 2-Oxoglutarate <=> Oxaloacetate + L-Glutamate (R00355, EC 2.6.1.1). Catalysed by aspartate aminotransferase: aatA.
  Pyruvate <=> Phosphoenolpyruvate. ATP + Pyruvate <=> ADP + Phosphoenolpyruvate (R00200, EC 2.7.1.40). Catalysed by pyruvate kinase: pykA (BT_2430).
  Pyruvate <=> Acetyl-CoA. Pyruvate + CoA + NAD+ <=> Acetyl-CoA + CO2 + NADH + H+ (R00209, EC 1.2.1.104). Catalysed by pyruvate dehydrogenase E1 component subunit alpha: pdhA (BT_0861); pyruvate dehydrogenase E1 component subunit beta: pdhB (BT_0862); dihydrolipoyl dehydrogenase: lpdA1, lpdA2; pyruvate dehydrogenase E2 component (dihydrolipoyllysine-residue acetyltransferase): pdhC (BT_0863).
  L-Tyrosine <=> 3-(4-Hydroxyphenyl)pyruvate. L-Tyrosine + 2-Oxoglutarate <=> 3-(4-Hydroxyphenyl)pyruvate + L-Glutamate (R00734, EC 2.6.1.1). Catalysed by aspartate aminotransferase: aatA.
  Dimethylallyl diphosphate <=> tRNA containing 6-isopentenyladenosine. Dimethylallyl diphosphate + tRNA adenine <=> Diphosphate + tRNA containing 6-isopentenyladenosine (R01122, EC 2.5.1.75). Catalysed by tRNA dimethylallyltransferase: miaA (BT_1561).
  Dimethylallyl diphosphate <=> 1-Hydroxy-2-methyl-2-butenyl 4-diphosphate. Dimethylallyl diphosphate + 2 Oxidized ferredoxin + H2O <=> 1-Hydroxy-2-methyl-2-butenyl 4-diphosphate + 2 Reduced ferredoxin + 2 H+ (R08210, EC 1.17.7.4). Catalysed by 4-hydroxy-3-methylbut-2-en-1-yl diphosphate reductase: lytB.
  2-Oxoglutarate <=> Succinyl-CoA. 2-Oxoglutarate + CoA + NAD+ <=> Succinyl-CoA + CO2 + NADH + H+ (R08549, EC 1.2.1.105). Catalysed by 2-oxoglutarate dehydrogenase E1 component: sucA (BT_2676); dihydrolipoyl dehydrogenase: lpdA1, lpdA2; 2-oxoglutarate dehydrogenase E2 component (dihydrolipoamide succinyltransferase): sucB (BT_2675).
  L-Glutamate <=> L-Glutamyl 5-phosphate. ATP + L-Glutamate <=> ADP + L-Glutamyl 5-phosphate (R00239, EC 2.7.2.11). Catalysed by glutamate 5-kinase: proB (BT_0173).
  L-Glutamate <=> N-Acetyl-L-glutamate. Acetyl-CoA + L-Glutamate <=> CoA + N-Acetyl-L-glutamate (R00259, EC 2.3.1.1). Catalysed by glutamate N-acetyltransferase / amino-acid N-acetyltransferase: argJ (BT_0219).
  N-Acetyl-L-glutamate <=> N-Acetyl-L-glutamate 5-phosphate. ATP + N-Acetyl-L-glutamate <=> ADP + N-Acetyl-L-glutamate 5-phosphate (R02649, EC 2.7.2.8). Catalysed by acetylglutamate kinase: argB (BT_0069).
  Heme <=> Heme O. Heme + H2O + trans,trans-Farnesyl diphosphate <=> Heme O + Diphosphate (R07411, EC 2.5.1.141). Catalysed by heme o synthase: cyoE (BT_0654).
  Heme O <=> Heme A. Heme O + H2O + 2 Acceptor <=> Heme A + 2 Reduced acceptor (R07412, EC 1.17.99.9). Catalysed by heme a synthase: cox15 (BT_1320).
  3-Phospho-D-glycerate <=> 3-Phospho-D-glyceroyl phosphate. ATP + 3-Phospho-D-glycerate <=> ADP + 3-Phospho-D-glyceroyl phosphate (R01512, EC 2.7.2.3). Catalysed by phosphoglycerate kinase: pgk (BT_2417).
  3-Phospho-D-glycerate <=> 3-Phosphonooxypyruvate. 3-Phospho-D-glycerate + NAD+ <=> 3-Phosphonooxypyruvate + NADH + H+ (R01513, EC 1.1.1.95). Catalysed by D-3-phosphoglycerate dehydrogenase / 2-oxoglutarate reductase: BT_1554.
  L-Serine <=> Pyruvate. L-Serine <=> Pyruvate + Ammonia (R00220, EC 4.3.1.17, 4.3.1.19). Catalysed by L-serine dehydratase: sdaA (BT_0900); threonine dehydratase: ilvA (BT_1536).
  O-Phospho-L-serine <=> 3-Phosphonooxypyruvate. O-Phospho-L-serine + 2-Oxoglutarate <=> 3-Phosphonooxypyruvate + L-Glutamate (R04173, EC 2.6.1.52). Catalysed by phosphoserine aminotransferase: serC (BT_0565).
  2-Oxo-5-methylthiopentanoic acid <=> Homomethionine. 2-Oxo-5-methylthiopentanoic acid + L-Amino acid <=> Homomethionine + 2-Oxo acid (R08622, EC 2.6.1.-). Catalysed by branched-chain amino acid aminotransferase: ilvE.
  2-Phospho-D-glycerate <=> Phosphoenolpyruvate. 2-Phospho-D-glycerate <=> Phosphoenolpyruvate + H2O (R00658, EC 4.2.1.11). Catalysed by enolase 1/2/3: eno (BT_0856).
  2-Phospho-D-glycerate <=> 3-Phospho-D-glycerate (R01518, EC 5.4.2.11). Catalysed by 2,3-bisphosphoglycerate-dependent phosphoglycerate mutase: gpmA (BT_1894).
  Ammonia <=> L-Glutamine. L-Glutamine + H2O <=> L-Glutamate + Ammonia (R00256, EC 3.5.1.2, 6.3.5.5). Catalysed by carbamoyl-phosphate synthase large subunit: carB; carbamoyl-phosphate synthase small subunit: carA; phosphoribosylformylglycinamidine synthase subunit PurQ / glutaminase: purQ (BT_1352).
  L-Proline <=> (S)-1-Pyrroline-5-carboxylate. L-Proline + NAD+ <=> (S)-1-Pyrroline-5-carboxylate + NADH + H+ (R01248, EC 1.5.1.2). Catalysed by pyrroline-5-carboxylate reductase: proC (BT_1884).
  L-Proline <=> (S)-1-Pyrroline-5-carboxylate. L-Proline + NADP+ <=> (S)-1-Pyrroline-5-carboxylate + NADPH + H+ (R01251, EC 1.5.1.2). Catalysed by pyrroline-5-carboxylate reductase: proC.
  Links D-Glyceraldehyde and D-Glycerate. D-Glyceraldehyde + NAD+ + H2O <=> D-Glycerate + NADH + H+ (R01752, EC 1.2.1.3). Catalysed by aldehyde dehydrogenase (NAD+): aldA.
  CDP-diacylglycerol <=> Phosphatidylserine. CDP-diacylglycerol + L-Serine <=> CMP + Phosphatidylserine (R01800, EC 2.7.8.8). Catalysed by CDP-diacylglycerol---serine O-phosphatidyltransferase: pssA (BT_0804).
  Phosphatidylserine <=> Phosphatidylethanolamine. Phosphatidylserine <=> Phosphatidylethanolamine + CO2 (R02055, EC 4.1.1.65). Catalysed by phosphatidylserine decarboxylase: psd (BT_0803).
  Phosphatidate <=> CDP-diacylglycerol. CTP + Phosphatidate <=> Diphosphate + CDP-diacylglycerol (R01799, EC 2.7.7.41). Catalysed by phosphatidate cytidylyltransferase: cdsA (BT_0916).
  CDP-diacylglycerol <=> Phosphatidylcholine. CDP-diacylglycerol + Choline <=> CMP + Phosphatidylcholine (R05794, EC 2.7.8.24). Catalysed by phosphatidylcholine synthase: BT_1173.
  Phosphatidate <=> 1-Acyl-sn-glycerol 3-phosphate. Phosphatidate + CoA <=> 1-Acyl-sn-glycerol 3-phosphate + Acyl-CoA (R02241, EC 2.3.1.51). Catalysed by 1-acyl-sn-glycerol-3-phosphate acyltransferase: plsC (BT_2649).
  ADP <=> ATP. ATP + NDP <=> ADP + Nucleoside triphosphate (R00331, EC 2.7.4.6). Catalysed by nucleoside-diphosphate kinase: ndk (BT_0836).
  L-Glutamate 5-semialdehyde <=> L-Glutamyl 5-phosphate. L-Glutamate 5-semialdehyde + Orthophosphate + NADP+ <=> L-Glutamyl 5-phosphate + NADPH + H+ (R03313, EC 1.2.1.41). Catalysed by glutamate-5-semialdehyde dehydrogenase: proA (BT_0174).
  N-Acetyl-L-glutamate 5-semialdehyde <=> N-Acetyl-L-glutamate 5-phosphate. N-Acetyl-L-glutamate 5-semialdehyde + Orthophosphate + NADP+ <=> N-Acetyl-L-glutamate 5-phosphate + NADPH + H+ (R03443, EC 1.2.1.38). Catalysed by N-acetyl-gamma-glutamyl-phosphate reductase: argC (BT_1319).
  L-Ornithine <=> Putrescine. L-Ornithine <=> Putrescine + CO2 (R00670, EC 4.1.1.17). Catalysed by ornithine decarboxylase: ldc (BT_1749).
  sn-Glycerol 3-phosphate <=> Glycerone phosphate. sn-Glycerol 3-phosphate + NAD+ <=> Glycerone phosphate + NADH + H+ (R00842, EC 1.1.1.94). Catalysed by glycerol-3-phosphate dehydrogenase (NAD(P)+): gpsA (BT_0137).
  sn-Glycerol 3-phosphate <=> Glycerone phosphate. sn-Glycerol 3-phosphate + NADP+ <=> Glycerone phosphate + NADPH + H+ (R00844, EC 1.1.1.94). Catalysed by glycerol-3-phosphate dehydrogenase (NAD(P)+): gpsA.
  sn-Glycerol 3-phosphate <=> Glycerone phosphate. sn-Glycerol 3-phosphate + FAD <=> Glycerone phosphate + FADH2 (R00848, EC 1.1.5.3). Catalysed by glycerol-3-phosphate dehydrogenase: glpD (BT_1126).
  sn-Glycerol 3-phosphate <=> 1-Acyl-sn-glycerol 3-phosphate. Acyl phosphate + sn-Glycerol 3-phosphate <=> 1-Acyl-sn-glycerol 3-phosphate + Orthophosphate (R12241, EC 2.3.1.275). Catalysed by acyl phosphate:glycerol-3-phosphate acyltransferase: BT_1137.
  D-Ribulose 5-phosphate <=> D-Xylulose 5-phosphate (R01529, EC 5.1.3.1). Catalysed by ribulose-phosphate 3-epimerase: rpe (BT_1347).
  2-Polyprenyl-6-methoxyphenol <=> 2-Polyprenyl-6-methoxy-1,4-benzoquinone. 2-Polyprenyl-6-methoxyphenol + Oxygen <=> 2-Polyprenyl-6-methoxy-1,4-benzoquinone + H2O (R08773, EC 1.14.13.-). Catalysed by 2-octaprenyl-6-methoxyphenol hydroxylase: ubiH1, ubiH2.
  2-Polyprenyl-6-methoxy-1,4-benzoquinone <=> 2-Polyprenyl-3-methyl-6-methoxy-1,4-benzoquinone. 2-Polyprenyl-6-methoxy-1,4-benzoquinone + S-Adenosyl-L-methionine <=> 2-Polyprenyl-3-methyl-6-methoxy-1,4-benzoquinone + S-Adenosyl-L-homocysteine (R08774). Catalysed by demethylmenaquinone methyltransferase / 2-methoxy-6-polyprenyl-1,4-benzoquinol methylase: ubiE.
  D-Fructose 1,6-bisphosphate <=> Glycerone phosphate + D-Glyceraldehyde 3-phosphate (R01068, EC 4.1.2.13). Catalysed by fructose-bisphosphate aldolase, class I: fbaB (BT_2416).
  D-Glyceraldehyde 3-phosphate <=> Glycerone phosphate (R01015, EC 5.3.1.1). Catalysed by triosephosphate isomerase (TIM): tpiA (BT_0852).
  D-Glyceraldehyde 3-phosphate <=> 3-Phospho-D-glyceroyl phosphate. D-Glyceraldehyde 3-phosphate + Orthophosphate + NAD+ <=> 3-Phospho-D-glyceroyl phosphate + NADH + H+ (R01061, EC 1.2.1.12). Catalysed by glyceraldehyde 3-phosphate dehydrogenase (phosphorylating): gapA (BT_2420).
  D-Glyceraldehyde 3-phosphate + D-Fructose 6-phosphate <=> D-Erythrose 4-phosphate + D-Xylulose 5-phosphate. D-Fructose 6-phosphate + D-Glyceraldehyde 3-phosphate <=> D-Erythrose 4-phosphate + D-Xylulose 5-phosphate (R01067, EC 2.2.1.1). Catalysed by transketolase: tktA (BT_2422).
  D-Glyceraldehyde 3-phosphate + Sedoheptulose 7-phosphate <=> D-Xylulose 5-phosphate + D-Ribose 5-phosphate. Sedoheptulose 7-phosphate + D-Glyceraldehyde 3-phosphate <=> D-Ribose 5-phosphate + D-Xylulose 5-phosphate (R01641, EC 2.2.1.1). Catalysed by transketolase: tktA.
  D-Ribose 5-phosphate <=> 5-Phospho-alpha-D-ribose 1-diphosphate. ATP + D-Ribose 5-phosphate <=> AMP + 5-Phospho-alpha-D-ribose 1-diphosphate (R01049, EC 2.7.6.1). Catalysed by ribose-phosphate pyrophosphokinase: prsA (BT_0728).
  D-Ribose 5-phosphate <=> D-Ribulose 5-phosphate (R01056, EC 5.3.1.6). Catalysed by ribose 5-phosphate isomerase A: rpiA (BT_0933).
  D-Glyceraldehyde 3-phosphate + Sedoheptulose 7-phosphate <=> D-Erythrose 4-phosphate + D-Fructose 6-phosphate. Sedoheptulose 7-phosphate + D-Glyceraldehyde 3-phosphate <=> D-Erythrose 4-phosphate + D-Fructose 6-phosphate (R08575, EC 2.2.1.2). Catalysed by transaldolase: talC (BT_2476).
  D-Fructose 6-phosphate <=> D-Fructose 1,6-bisphosphate. D-Fructose 1,6-bisphosphate + H2O <=> D-Fructose 6-phosphate + Orthophosphate (R00762, EC 3.1.3.11). Catalysed by fructose-1,6-bisphosphatase II / sedoheptulose-1,7-bisphosphatase: glpX (BT_1378).
  2-Oxoadipate <=> Glutaryl-CoA. 2-Oxoadipate + CoA + NAD+ <=> Glutaryl-CoA + CO2 + NADH + H+ (R01933, EC 1.2.1.-). Catalysed by dihydrolipoyl dehydrogenase: lpdA1, lpdA2; 2-oxoglutarate dehydrogenase E2 component (dihydrolipoamide succinyltransferase): sucB.
  Prephenate <=> 3-(4-Hydroxyphenyl)pyruvate. Prephenate + NAD+ <=> 3-(4-Hydroxyphenyl)pyruvate + CO2 + NADH + H+ (R01728, EC 1.3.1.12). Catalysed by cyclohexadieny/prephenate dehydrogenase: tyrC.
  Isocitrate <=> Oxalosuccinate. Isocitrate + NADP+ <=> Oxalosuccinate + NADPH + H+ (R01899, EC 1.1.1.42). Catalysed by isocitrate dehydrogenase: icdA (BT_1381), BT_2082.
  Oxalosuccinate <=> 2-Oxoglutarate. Oxalosuccinate <=> 2-Oxoglutarate + CO2 (R00268, EC 1.1.1.42). Catalysed by isocitrate dehydrogenase: icdA, BT_2082.
  (S)-Malate <=> Fumarate. (S)-Malate <=> Fumarate + H2O (R01082, EC 4.2.1.2). Catalysed by fumarate hydratase, class II: fumC (BT_2246).
  D-Glucose 1-phosphate <=> alpha-D-Glucose 6-phosphate (R00959, EC 5.4.2.2). Catalysed by phosphoglucomutase: pgm (BT_1724).
  alpha-D-Glucose 6-phosphate <=> beta-D-Glucose 6-phosphate (R02739, EC 5.3.1.9). Catalysed by glucose-6-phosphate isomerase: pgi (BT_0150).
  beta-D-Glucose 6-phosphate <=> D-Glucono-1,5-lactone 6-phosphate. beta-D-Glucose 6-phosphate + NADP+ <=> D-Glucono-1,5-lactone 6-phosphate + NADPH + H+ (R02736, EC 1.1.1.363, 1.1.1.49). Catalysed by glucose-6-phosphate 1-dehydrogenase: zwf (BT_0599).
  D-Glucono-1,5-lactone 6-phosphate <=> 6-Phospho-D-gluconate. D-Glucono-1,5-lactone 6-phosphate + H2O <=> 6-Phospho-D-gluconate (R02035, EC 3.1.1.31). Catalysed by 6-phosphogluconolactonase: pgl (BT_0600).
  beta-D-Glucose 6-phosphate <=> D-Glucono-1,5-lactone 6-phosphate. beta-D-Glucose 6-phosphate + NAD+ <=> D-Glucono-1,5-lactone 6-phosphate + NADH + H+ (R10907, EC 1.1.1.363). Catalysed by glucose-6-phosphate 1-dehydrogenase: zwf.
  alpha-D-Glucose 6-phosphate <=> beta-D-Fructose 6-phosphate (R02740, EC 5.3.1.9). Catalysed by glucose-6-phosphate isomerase: pgi.
  alpha-D-Glucose 6-phosphate <=> D-Fructose 6-phosphate (R13199, EC 5.3.1.9). Catalysed by glucose-6-phosphate isomerase: pgi.
  D-Glucose 1-phosphate <=> D-Glucose 6-phosphate (R08639, EC 5.4.2.2). Catalysed by phosphoglucomutase: pgm.
  D-Glucose 6-phosphate <=> D-Fructose 6-phosphate (R00771, EC 5.3.1.9). Catalysed by glucose-6-phosphate isomerase: pgi.
  1D-myo-Inositol 3-phosphate <=> myo-Inositol. 1D-myo-Inositol 3-phosphate + H2O <=> myo-Inositol + Orthophosphate (R01187, EC 3.1.3.25). Catalysed by myo-inositol-1(or 4)-monophosphatase: BT_0292, suhB (BT_2403).
  Succinate <=> Succinyl-CoA. ATP + Succinate + CoA <=> ADP + Orthophosphate + Succinyl-CoA (R00405, EC 6.2.1.5). Catalysed by succinyl-CoA synthetase alpha subunit: sucD (BT_2677); succinyl-CoA synthetase beta subunit: sucC (BT_2678).
  Succinate <=> Fumarate. Quinone + Succinate <=> Hydroquinone + Fumarate (R02164, EC 1.3.5.1). Catalysed by succinate dehydrogenase flavoprotein subunit: sdhA (BT_2543); succinate dehydrogenase iron-sulfur subunit: sdhB (BT_2542); succinate dehydrogenase cytochrome b subunit: sdhC (BT_2545); succinate dehydrogenase membrane anchor subunit: sdhD (BT_2544).
  L-Threonine <=> 2-Oxobutanoate. L-Threonine <=> 2-Oxobutanoate + Ammonia (R00996, EC 4.3.1.19). Catalysed by threonine dehydratase: ilvA.
  Aminofructose 6-phosphate <=> Iminoerythrose 4-phosphate. Aminofructose 6-phosphate + D-Ribose 5-phosphate <=> Iminoerythrose 4-phosphate + Sedoheptulose 7-phosphate (R06590, EC 2.2.1.1). Catalysed by transketolase: tktA.
  AMP <=> ADP. ATP + AMP <=> 2 ADP (R00127, EC 2.7.4.3). Catalysed by adenylate kinase: adk (BT_1497).
  IMP <=> 1-(5'-Phosphoribosyl)-5-formamido-4-imidazolecarboxamide. IMP + H2O <=> 1-(5'-Phosphoribosyl)-5-formamido-4-imidazolecarboxamide (R01127, EC 3.5.4.10). Catalysed by phosphoribosylaminoimidazolecarboxamide formyltransferase / IMP cyclohydrolase: purH (BT_2562).
  IMP <=> Xanthosine 5'-phosphate. IMP + NAD+ + H2O <=> Xanthosine 5'-phosphate + NADH + H+ (R01130, EC 1.1.1.205). Catalysed by IMP dehydrogenase: guaB (BT_0199).
  L-Asparagine <=> L-Aspartate. L-Asparagine + H2O <=> L-Aspartate + Ammonia (R00485, EC 3.5.1.1). Catalysed by L-asparaginase: ansA (BT_0228).
  Ethanol <=> Acetaldehyde. Ethanol + NAD+ <=> Acetaldehyde + NADH + H+ (R00754, EC 1.1.1.1). Catalysed by alcohol dehydrogenase: adh (BT_1329).
  5-Phosphoribosylamine <=> 5-Phospho-alpha-D-ribose 1-diphosphate. 5-Phosphoribosylamine + Diphosphate + L-Glutamate <=> L-Glutamine + 5-Phospho-alpha-D-ribose 1-diphosphate + H2O (R01072, EC 2.4.2.14). Catalysed by amidophosphoribosyltransferase: purF (BT_0806).
  L-Leucine <=> 4-Methyl-2-oxopentanoate. L-Leucine + 2-Oxoglutarate <=> 4-Methyl-2-oxopentanoate + L-Glutamate (R01090, EC 2.6.1.42). Catalysed by branched-chain amino acid aminotransferase: ilvE.
  Apo-[acyl-carrier protein] <=> Acyl-carrier protein. CoA + Apo-[acyl-carrier protein] <=> Adenosine 3',5'-bisphosphate + Acyl-carrier protein (R01625, EC 2.7.8.7). Catalysed by holo-[acyl-carrier protein] synthase: acpS (BT_0784).
  N-Acetylornithine <=> N-Acetyl-L-glutamate 5-semialdehyde. N-Acetylornithine + 2-Oxoglutarate <=> N-Acetyl-L-glutamate 5-semialdehyde + L-Glutamate (R02283, EC 2.6.1.11). Catalysed by acetylornithine/N-succinyldiaminopimelate aminotransferase: argD (BT_0115).
  5-Phosphoribosylamine <=> 5'-Phosphoribosylglycinamide. ATP + 5-Phosphoribosylamine + Glycine <=> ADP + Orthophosphate + 5'-Phosphoribosylglycinamide (R04144, EC 6.3.4.13). Catalysed by phosphoribosylamine---glycine ligase: purD (BT_0639).
  5'-Phosphoribosylglycinamide <=> 5'-Phosphoribosyl-N-formylglycinamide. 10-Formyltetrahydrofolate + 5'-Phosphoribosylglycinamide <=> Tetrahydrofolate + 5'-Phosphoribosyl-N-formylglycinamide (R04325, EC 2.1.2.2). Catalysed by phosphoribosylglycinamide formyltransferase 1: purN (BT_1342).
  5'-Phosphoribosyl-N-formylglycinamide <=> 2-(Formamido)-N1-(5'-phosphoribosyl)acetamidine. ATP + 5'-Phosphoribosyl-N-formylglycinamide + L-Glutamine + H2O <=> ADP + Orthophosphate + 2-(Formamido)-N1-(5'-phosphoribosyl)acetamidine + L-Glutamate (R04463, EC 6.3.5.3). Catalysed by phosphoribosylformylglycinamidine synthase subunit PurS: purS (BT_1351); phosphoribosylformylglycinamidine synthase subunit PurQ / glutaminase: purQ; phosphoribosylformylglycinamidine synthase subunit PurL: purL (BT_1353).
  2-(Formamido)-N1-(5'-phosphoribosyl)acetamidine <=> Aminoimidazole ribotide. ATP + 2-(Formamido)-N1-(5'-phosphoribosyl)acetamidine <=> ADP + Orthophosphate + Aminoimidazole ribotide (R04208, EC 6.3.3.1). Catalysed by phosphoribosylformylglycinamidine cyclo-ligase: purM (BT_1341).
  Aminoimidazole ribotide <=> 5-Carboxyamino-1-(5-phospho-D-ribosyl)imidazole. ATP + Aminoimidazole ribotide + HCO3- <=> ADP + Orthophosphate + 5-Carboxyamino-1-(5-phospho-D-ribosyl)imidazole (R07404, EC 6.3.4.18). Catalysed by 5-(carboxyamino)imidazole ribonucleotide synthase: purK (BT_2052).
  5-Carboxyamino-1-(5-phospho-D-ribosyl)imidazole <=> 1-(5-Phospho-D-ribosyl)-5-amino-4-imidazolecarboxylate (R07405, EC 5.4.99.18). Catalysed by 5-(carboxyamino)imidazole ribonucleotide mutase: purE (BT_2051).
  1-(5-Phospho-D-ribosyl)-5-amino-4-imidazolecarboxylate <=> 1-(5'-Phosphoribosyl)-5-amino-4-(N-succinocarboxamide)-imidazole. ATP + 1-(5-Phospho-D-ribosyl)-5-amino-4-imidazolecarboxylate + L-Aspartate <=> ADP + Orthophosphate + 1-(5'-Phosphoribosyl)-5-amino-4-(N-succinocarboxamide)-imidazole (R04591, EC 6.3.2.6). Catalysed by phosphoribosylaminoimidazole-succinocarboxamide synthase: purC (BT_1350).
  1-(5'-Phosphoribosyl)-5-amino-4-(N-succinocarboxamide)-imidazole <=> 1-(5'-Phosphoribosyl)-5-amino-4-imidazolecarboxamide. 1-(5'-Phosphoribosyl)-5-amino-4-(N-succinocarboxamide)-imidazole <=> Fumarate + 1-(5'-Phosphoribosyl)-5-amino-4-imidazolecarboxamide (R04559, EC 4.3.2.2). Catalysed by adenylosuccinate lyase: purB (BT_1348).
  1-(5'-Phosphoribosyl)-5-amino-4-imidazolecarboxamide <=> 1-(5'-Phosphoribosyl)-5-formamido-4-imidazolecarboxamide. 10-Formyltetrahydrofolate + 1-(5'-Phosphoribosyl)-5-amino-4-imidazolecarboxamide <=> Tetrahydrofolate + 1-(5'-Phosphoribosyl)-5-formamido-4-imidazolecarboxamide (R04560, EC 2.1.2.3). Catalysed by phosphoribosylaminoimidazolecarboxamide formyltransferase / IMP cyclohydrolase: purH.
  2-Octaprenyl-6-methoxy-1,4-benzoquinone <=> 2-Octaprenyl-3-methyl-6-methoxy-1,4-benzoquinone. 2-Octaprenyl-6-methoxy-1,4-benzoquinone + S-Adenosyl-L-methionine <=> 2-Octaprenyl-3-methyl-6-methoxy-1,4-benzoquinone + S-Adenosyl-L-homocysteine (R04990). Catalysed by demethylmenaquinone methyltransferase / 2-methoxy-6-polyprenyl-1,4-benzoquinol methylase: ubiE.
  2-Octaprenyl-3-methyl-5-hydroxy-6-methoxy-1,4-benzoquinone <=> Ubiquinone-8. 2-Octaprenyl-3-methyl-5-hydroxy-6-methoxy-1,4-benzoquinone + S-Adenosyl-L-methionine <=> Ubiquinone-8 + S-Adenosyl-L-homocysteine (R05614, EC 2.1.1.64). Catalysed by 2-polyprenyl-6-hydroxyphenyl methylase / 3-demethylubiquinone-9 3-methyltransferase: ubiG.
  UDP-glucose <=> D-Glucose 1-phosphate. UTP + D-Glucose 1-phosphate <=> Diphosphate + UDP-glucose (R00289, EC 2.7.7.9). Catalysed by UTP--glucose-1-phosphate uridylyltransferase: galU (BT_0193).
  Prephytoene diphosphate <=> all-trans-Phytoene + Diphosphate (R07270, EC 2.5.1.32). Catalysed by 15-cis-phytoene synthase: crtB.
  Enzyme N6-(dihydrolipoyl)lysine + NAD+ <=> Enzyme N6-(lipoyl)lysine + NADH + H+ (R07618, EC 1.8.1.4). Catalysed by dihydrolipoyl dehydrogenase: lpdA1, lpdA2.

## Other genes on the map
  ppdK (BT_0673): pyruvate phosphate dikinase [K01006; EC 2.7.9.1]
  plsX (BT_1310): fatty acid/phospholipid synthesis protein [K03621; EC 2.3.1.274]

The pathway described above: Biosynthesis of secondary metabolites - Bartonella tribocorum CIP 105476
KEGG pathway btr01110

## Modules complete in this genome
  Shikimate pathway, phosphoenolpyruvate + erythrose-4P => chorismate (M00022)
  Threonine biosynthesis, aspartate => homoserine => threonine (M00018)
